fatty acid beta-oxidation VI (peroxisome) in an organism or community that the file does not name
Subsystem of filtered-Reactions.tbl (DriesClose/Validation-PaRMMoSaHN), a genome-scale metabolic model of an organism or community that the file does not name. It holds 19 reactions and 2 genes.

1. Succinyl-CoA:acetyl-CoA C-acyltransferase (rxn00598_c0), EC 2.3.1.9, 2.3.1.16
   CoA + 3-Oxoadipyl-CoA => Acetyl-CoA + Succinyl-CoA  (cytosol)
   Genes: MAHDIM_08525 or MAHDIM_10125

2. acetyl-CoA:propanoyl-CoA 2-C-acetyltransferase (rxn00676_c0), EC 2.3.1.9, 2.3.1.16
   Acetyl-CoA + Propionyl-CoA <=> CoA + 2-Methylacetoacetyl-CoA  (cytosol)
   Genes: MAHDIM_08525 or MAHDIM_10125

3. butanoyl-CoA:acetyl-CoA C-butanoyltransferase (rxn00874_c0), EC 2.3.1.9, 2.3.1.16
   Acetyl-CoA + Butyryl-CoA <=> CoA + 3-Oxohexanoyl-CoA  (cytosol)
   Genes: MAHDIM_08525 or MAHDIM_10125

4. Octanoyl-CoA:acetyl-CoA C-acyltransferase (rxn02680_c0), EC 2.3.1.9, 2.3.1.16
   Acetyl-CoA + Octanoyl-CoA <=> CoA + 3-Oxodecanoyl-CoA  (cytosol)
   Genes: MAHDIM_08525 or MAHDIM_10125

5. myristoyl-CoA:acetylCoA C-myristoyltransferase (rxn02804_c0), EC 2.3.1.9, 2.3.1.16
   Acetyl-CoA + Myristoyl-CoA <=> CoA + 3-Oxopalmitoyl-CoA  (cytosol)
   Genes: MAHDIM_08525 or MAHDIM_10125

6. Decanoyl-CoA:acetyl-CoA C-acyltransferase (rxn03243_c0), EC 2.3.1.9, 2.3.1.16
   Acetyl-CoA + Decanoyl-CoA <=> CoA + 3-Oxododecanoyl-CoA  (cytosol)
   Genes: MAHDIM_08525 or MAHDIM_10125

7. Hexanoyl-CoA:acetyl-CoA C-acyltransferase (rxn03248_c0), EC 2.3.1.9, 2.3.1.16
   Acetyl-CoA + Hexanoyl-CoA <=> CoA + 3-Oxooctanoyl-CoA  (cytosol)
   Genes: MAHDIM_08525 or MAHDIM_10125

8. rxn03796 (rxn03796_c0), EC 2.3.1.9, 2.3.1.16
   CoA + Benzoyl acetyl-CoA <=> H+ + Acetyl-CoA + Benzoyl-CoA  (cytosol)
   Genes: MAHDIM_08525 or MAHDIM_10125

9. Acyl-CoA:acetyl-CoA C-acyltransferase (rxn05831_c0), EC 2.3.1.9, 2.3.1.16
   Acetyl-CoA + Acyl-CoA <=> CoA + 3-Oxoacyl-CoA  (cytosol)
   Genes: MAHDIM_08525 or MAHDIM_10125

10. Lauroyl-CoA:acetyl-CoA C-acyltransferase (rxn06510_c0), EC 2.3.1.9, 2.3.1.16
   Acetyl-CoA + Lauroyl-CoA <=> CoA + 3-Oxotetradecanoyl-CoA  (cytosol)
   Genes: MAHDIM_08525 or MAHDIM_10125

11. rxn07681 (rxn07681_c0), EC 2.3.1.9, 2.3.1.16
   Acetyl-CoA + OPC6-CoA <=> CoA + 3-Oxo-OPC8-CoA  (cytosol)
   Genes: MAHDIM_08525 or MAHDIM_10125

12. rxn07685 (rxn07685_c0), EC 2.3.1.9, 2.3.1.16
   Acetyl-CoA + OPC4-CoA <=> CoA + 3-Oxo-OPC6-CoA  (cytosol)
   Genes: MAHDIM_08525 or MAHDIM_10125

13. rxn07689 (rxn07689_c0), EC 2.3.1.9, 2.3.1.16
   Acetyl-CoA + (+)-7-Isojasmonic acid CoA <=> CoA + 3-Oxo-OPC4-CoA  (cytosol)
   Genes: MAHDIM_08525 or MAHDIM_10125

14. rxn07727 (rxn07727_c0), EC 2.3.1.9, 2.3.1.16
   Acetyl-CoA + (4Z,7Z,10Z,13Z,16Z,19Z)-Docosahexaenoyl-CoA <=> CoA + (6Z,9Z,12Z,15Z,18Z,21Z)-3-Oxotetracosahexa-6,9,12,15,18,21-enoyl-CoA  (cytosol)
   Genes: MAHDIM_08525 or MAHDIM_10125

15. rxn07743 (rxn07743_c0), EC 2.3.1.9, 2.3.1.16
   Acetyl-CoA + (4Z,7Z,10Z,13Z,16Z)-Docosapentaenoyl-CoA <=> CoA + (6Z,9Z,12Z,15Z,18Z)-3-Oxotetracosapenta-6,9,12,15,18-enoyl-CoA  (cytosol)
   Genes: MAHDIM_08525 or MAHDIM_10125

16. 7-methyl-3-oxo-6-octenoyl-CoA:acetyl-CoA C-acyltransferase (rxn07880_c0), EC 2.3.1.9, 2.3.1.16
   CoA + 7-Methyl-3-oxo-6-octenoyl-CoA <=> Acetyl-CoA + 5-Methylhex-4-enoyl-CoA  (cytosol)
   Genes: MAHDIM_08525 or MAHDIM_10125

17. 3-methylcrotonyl-CoA:acetyl-CoA C-acyltransferase (rxn07884_c0), EC 2.3.1.9, 2.3.1.16
   CoA + 5-Methyl-3-oxo-4-hexenoyl-CoA <=> H+ + Acetyl-CoA + Dimethylacryloyl-CoA  (cytosol)
   Genes: MAHDIM_08525 or MAHDIM_10125

18. acetyl-CoA C-acyltransferase, putative / 3-ketoacyl-CoA thiolase, putative (rxn03288_c0), EC 2.3.1.9, 2.3.1.16
   CoA + 3alpha,7alpha-Dihydroxy-5beta-24-oxocholestanoyl-CoA => Propionyl-CoA + Chenodeoxyglycocholoyl-CoA  (cytosol)
   Genes: MAHDIM_08525 or MAHDIM_10125

19. 3-ketoacyl-CoA thiolase (rxn08767_c0), EC 2.3.1.9, 2.3.1.16
   CoA + 3-Oxostearoyl-CoA => H+ + Acetyl-CoA + Palmitoyl-CoA  (cytosol)
   Genes: MAHDIM_08525 or MAHDIM_10125